One subsystem of Path2Models BMID000000140723, a genome-scale metabolic model of Salmonella dublin (strain CT_02021853): 27 reactions and 26 genes.
The model assigns no subsystems; reactions are grouped by the KEGG pathway of their KEGG reaction, so a group may be only a fragment of its pathway. Arrows are two-way because the pipeline did not curate directions.

reaction | equation | compartment | EC | gene rule | PMID
5,10-Methylenetetrahydrofolate:dUMP C-methyltransferase | (6R)-5,10-methylenetetrahydrofolate + dUMP <=> dTMP + dihydrofolate(2-) | intracellular | 2.1.1.45 | SeD_A3328 or MetaCyc_GH9O_3723_MONOMER | -
5,6,7,8-tetrahydrofolate:NAD+ oxidoreductase | H(+) + NADH(2-) + dihydrofolate(2-) <=> (6S)-5,6,7,8-tetrahydrofolate + NAD(+) | intracellular | 1.5.1.3 | SeD_A0091 | -
dihydrofolate:NAD+ oxidoreductase | H(+) + NADH(2-) + folate <=> dihydrofolate(2-) + NAD(+) | intracellular | 1.5.1.3 | SeD_A0091 | -
5,6,7,8-tetrahydrofolate:NADP+ oxidoreductase | H(+) + dihydrofolate(2-) + NADPH <=> NADP(+) + (6S)-5,6,7,8-tetrahydrofolate | intracellular | 1.5.1.3 | SeD_A0091 or MetaCyc_GH9O_111_MONOMER | -
dihydrofolate:NADP+ oxidoreductase | H(+) + NADPH + folate <=> dihydrofolate(2-) + NADP(+) | intracellular | 1.5.1.3 | SeD_A0091 | -
5-methyltetrahydrofolate:NADP+ oxidoreductase | H(+) + (6R)-5,10-methylenetetrahydrofolate + NADPH <=> 5-methyltetrahydrofolate(2-) + NADP(+) | intracellular | 1.5.1.20, 1.7.99.5 | SeD_A4511 | -
5-Methyltetrahydrofolate:L-homocysteine S-methyltransferase | L-methionine zwitterion + (6S)-5,6,7,8-tetrahydrofolate <=> homocysteine zwitterion + 5-methyltetrahydrofolate(2-) | intracellular | 2.1.1.13, 2.1.1.14 | SeD_A4599 or SeD_A4351 or MetaCyc_GH9O_5171_MONOMER | -
5-methyltetrahydrofolate:NAD+ oxidoreductase | H(+) + NADH(2-) + (6R)-5,10-methylenetetrahydrofolate <=> 5-methyltetrahydrofolate(2-) + NAD(+) | intracellular | 1.5.1.20 | SeD_A4511 or MetaCyc_GH9O_5077_MONOMER | -
5-methyltetrahydrofolate:ferredoxin oxidoreductase | 2 H(+) + 2 reduced ferredoxin + (6R)-5,10-methylenetetrahydrofolate <=> 2 oxidized ferredoxin + 5-methyltetrahydrofolate(2-) | intracellular | 1.5.7.1 | SeD_A4511 or MetaCyc_GH9O_5077_MONOMER | -
Trimethylsulfonium:tetrahydrofolate N-methyltransferase | H(+) + 5-methyltetrahydrofolate(2-) + dimethyl sulfide <=> trimethylsulfonium + (6S)-5,6,7,8-tetrahydrofolate | intracellular | 2.1.1.19 | - | -
10-Formyltetrahydrofolate:5'-phosphoribosylglycinamide formyltransferase | H(+) + N(2)-formyl-N(1)-(5-phospho-D-ribosyl)glycinamide(2-) + (6S)-5,6,7,8-tetrahydrofolate <=> 10-formyltetrahydrofolate(2-) + N(1)-(5-phospho-D-ribosyl)glycinamide(1-) | intracellular | 2.1.2.2 | SeD_A1366 or SeD_A2869 or SeD_A4583 or MetaCyc_GH9O_442_MONOMER | -
10-Formyltetrahydrofolate:5'-phosphoribosyl-5-amino-4-imidazolecarboxamide formyltransferase | 10-formyltetrahydrofolate(2-) + 5-amino-1-(5-phospho-D-ribosyl)imidazole-4-carboxamide(2-) <=> 5-formamido-1-(5-phospho-D-ribosyl)imidazole-4-carboxamide(2-) + (6S)-5,6,7,8-tetrahydrofolate | intracellular | 2.1.2.3 | SeD_A4583 or SeD_A1366 or SeD_A2869 or MetaCyc_GH9O_5155_MONOMER | -
5,10-Methylenetetrahydrofolate:glycine hydroxymethyltransferase | (6R)-5,10-methylenetetrahydrofolate + H2O + glycine <=> L-serine + (6S)-5,6,7,8-tetrahydrofolate | intracellular | 2.1.2.1 | SeD_A2930 or SeD_A4508 or SeD_A3392 or MetaCyc_GH9O_373_MONOMER or MetaCyc_GH9O_2587_MONOMER | -
S-aminomethyldihydrolipoylprotein:(6S)-tetrahydrofolate aminomethyltransferase (ammonia-forming) | NH4(+) + dihydrolipoylprotein + (6R)-5,10-methylenetetrahydrofolate <=> (6S)-5,6,7,8-tetrahydrofolate + S(8)-aminomethyldihydrolipoylprotein | intracellular | 2.1.2.10 | SeD_A3392 or SeD_A2930 or SeD_A4508 | -
10-Formyltetrahydrofolate amidohydrolase | H2O + 10-formyltetrahydrofolate(2-) <=> H(+) + formate + (6S)-5,6,7,8-tetrahydrofolate | intracellular | 3.5.1.10 | SeD_A1572 or MetaCyc_GH9O_1482_MONOMER | -
Formate:tetrahydrofolate ligase (ADP-forming) | ATP + formate + (6S)-5,6,7,8-tetrahydrofolate <=> 10-formyltetrahydrofolate(2-) + ADP + phosphate | intracellular | 3.5.4.9, 6.3.4.3 | SeD_A1366 or SeD_A2869 or SeD_A4583 or MetaCyc_GH9O_3015_MONOMER | -
5,10-Methenyltetrahydrofolate 5-hydrolase (decyclizing) | H2O + (6R)-5,10-methenyltetrahydrofolate <=> H(+) + 10-formyltetrahydrofolate(2-) | intracellular | 3.5.4.9, 6.3.4.3 | SeD_A0590 or MetaCyc_GH9O_3015_MONOMER | -
10-Formyltetrahydrofolate:L-methionyl-tRNA N-formyltransferase | (6S)-5,6,7,8-tetrahydrofolate + N-formylmethionyl-tRNA(fMet) <=> 10-formyltetrahydrofolate(2-) + Met-tRNA(Met) | intracellular | 2.1.2.9 | SeD_A3774 | -
R04326 | H2O + N(1)-(5-phospho-D-ribosyl)glycinamide(1-) + (6R)-5,10-methenyltetrahydrofolate <=> 2 H(+) + N(2)-formyl-N(1)-(5-phospho-D-ribosyl)glycinamide(2-) + (6S)-5,6,7,8-tetrahydrofolate | intracellular | 2.1.2.2 | SeD_A1366 or SeD_A2869 | -
5,6,7,8-tetrahydrofolate:NAD+ oxidoreductase | 2 H(+) + 2 NADH(2-) + folate <=> (6S)-5,6,7,8-tetrahydrofolate + 2 NAD(+) | intracellular | 1.5.1.3 | SeD_A0091 | -
5,10-methylenetetrahydrofolate:NAD+ oxidoreductase | (6R)-5,10-methylenetetrahydrofolate + NAD(+) <=> NADH(2-) + (6R)-5,10-methenyltetrahydrofolate | intracellular | 1.5.1.15, 1.5.1.5 | SeD_A0590 or MetaCyc_GH9O_3015_MONOMER | -
5,10-methylenetetrahydrofolate:NADP+ oxidoreductase | (6R)-5,10-methylenetetrahydrofolate + NADP(+) <=> (6R)-5,10-methenyltetrahydrofolate + NADPH | intracellular | 1.5.1.5 | SeD_A0590 or MetaCyc_GH9O_3015_MONOMER | -
5-Formyltetrahydrofolate cyclo-ligase (ADP-forming) | H(+) + ATP + 5-Formyltetrahydrofolate <=> H(+) + (6R)-5,10-methenyltetrahydrofolate + ADP + phosphate | intracellular | 6.3.3.2 | SeD_A3400 | -
S-Aminomethyldihydrolipoylprotein:(6S)-tetrahydrofolate aminomethyltransferase (ammonia-forming) | H2O + (6R)-5,10-methenyltetrahydrofolate <=> H(+) + 5-Formyltetrahydrofolate | intracellular | 2.1.2.10 | SeD_A3392 | -
5,6,7,8-tetrahydrofolate:NADP+ oxidoreductase | 2 H(+) + 2 NADPH + folate <=> 2 NADP(+) + (6S)-5,6,7,8-tetrahydrofolate | intracellular | 1.5.1.3 | SeD_A0091 | -
5-Formiminotetrahydrofolate:L-glutamate N-formiminotransferase | L-glutamate + 5-formimidoyltetrahydrofolate(2-) <=> N-formimidoyl-L-glutamate(1-) + (6S)-5,6,7,8-tetrahydrofolate | intracellular | 2.1.2.5, 4.3.1.4 | SeD_A0883 | -
5,10-Methylenetetrahydrofolate:D-alanine 2-hydroxymethyltransferase | D-alanine zwitterion + (6R)-5,10-methylenetetrahydrofolate + H2O <=> 2-methylserine zwitterion + (6S)-5,6,7,8-tetrahydrofolate | intracellular | 2.1.2.7 | SeD_A2930 or SeD_A3392 or SeD_A4508 | -

Genes: SeD_A1366, SeD_A2869, SeD_A4583, MetaCyc_GH9O_442_MONOMER, MetaCyc_GH9O_5155_MONOMER, SeD_A3328, MetaCyc_GH9O_3723_MONOMER, SeD_A2930, SeD_A4508, SeD_A3392, MetaCyc_GH9O_373_MONOMER, MetaCyc_GH9O_2587_MONOMER, SeD_A4599, SeD_A4351, MetaCyc_GH9O_5171_MONOMER, SeD_A1572, MetaCyc_GH9O_1482_MONOMER, SeD_A0091, MetaCyc_GH9O_111_MONOMER, SeD_A4511, MetaCyc_GH9O_5077_MONOMER, SeD_A0590, MetaCyc_GH9O_3015_MONOMER, SeD_A3400, SeD_A3774, SeD_A0883

Subsystem: One carbon pool by folate